No description (dengxiao01/model_contorl): Reactions with no subsystem (part 3 of 3)
Organism: Caenorhabditis elegans
391 reactions and 583 genes.

261. mnxr168975, EC 3.1.3.16
   L-threonyl-[protein] + phosphate ⇌ O-phospho-L-threonyl-[protein] + H2O  (generic compartment 1)
   Genes: cnep-1;scpl-2;F45E12.1 or lip-1;C05B10.1 or fcp-1;F36F2.6 or fem-2;T19C3.8 or gsp-1;F29F11.6 or gsp-2;Ce-glc-7beta;CeGLC-7beta;glc-7;F56C9.1 or gsp-3;W09C3.6 or gsp-4;T03F1.5 or pgam-5;R07G3.5 or phlp-2;F43C1.1 or let-92;F38H4.9 or tax-6;cna-1;C02F4.2 or ppm-2;T23F11.1 or pph-4.1;Y75B8A.30 or pph-4.2;Y49E10.3 or pef-1;F23H11.8 or ppm-1.A;F25D1.1 or ppm-1.G;F42G9.1 or pph-5;Y39B6A.2 or pph-6;C34C12.3 or daf-18;T07A9.6 or rpap-2;R08D7.2 or scpl-1;B0379.4 or ssup-72;T13C2.4 or C23G10.1 or C06A1.3 or C27B7.6

262. mnxr169305, EC 2.4.1.255
   L-threonyl-[protein] + UDP-N-acetyl-alpha-D-glucosamine ⇌ 3-O-(N-acetyl-beta-D-glucosaminyl)-L-threonyl-[protein] + UDP  (generic compartment 1)
   Genes: ogt-1;K04G7.3

263. mnxr169863, EC 2.4.1.41
   L-threonyl-[protein] + UDP-N-acetyl-alpha-D-galactosamine ⇌ 3-O-[N-acetyl-alpha-D-galactosaminyl]-L-threonyl-[protein] + UDP  (generic compartment 1)
   Genes: gly-3;ZK688.8 or gly-4;Y116F11B.12 or gly-5;Y39E4B.12 or gly-10;Y45F10D.3 or gly-11;Y75B8A.9

264. mnxr170255, EC 2.7.7.n1
   L-threonyl-[protein] + ATP ⇌ 3-O-(5'-adenylyl)-L-threonyl-[protein] + diphosphate  (generic compartment 1)
   Genes: fic-1;ZK593.8

265. mnxr170603
   L-threonyl-[protein] + AMP ⇌ 3-O-(5'-adenylyl)-L-threonyl-[protein] + H2O  (generic compartment 1)
   Genes: fic-1;ZK593.8

266. mnxr166103, EC 3.1.3.16
   O-phospho-L-seryl-[protein] + H2O ⇌ L-seryl-[protein] + phosphate  (generic compartment 1)
   Genes: cnep-1;scpl-2;F45E12.1 or lip-1;C05B10.1 or fcp-1;F36F2.6 or fem-2;T19C3.8 or gsp-1;F29F11.6 or gsp-2;Ce-glc-7beta;CeGLC-7beta;glc-7;F56C9.1 or gsp-3;W09C3.6 or gsp-4;T03F1.5 or pgam-5;R07G3.5 or phlp-2;F43C1.1 or let-92;F38H4.9 or tax-6;cna-1;C02F4.2 or ppm-2;T23F11.1 or pph-4.1;Y75B8A.30 or pph-4.2;Y49E10.3 or pef-1;F23H11.8 or ppm-1.A;F25D1.1 or ppm-1.G;F42G9.1 or pph-5;Y39B6A.2 or pph-6;C34C12.3 or daf-18;T07A9.6 or rpap-2;R08D7.2 or scpl-1;B0379.4 or ssup-72;T13C2.4 or C23G10.1 or C06A1.3 or C27B7.6

267. mnxr166310, EC 2.4.1.41
   3-O-[N-acetyl-alpha-D-galactosaminyl]-L-seryl-[protein] + UDP ⇌ L-seryl-[protein] + UDP-N-acetyl-alpha-D-galactosamine  (generic compartment 1)
   Genes: gly-3;ZK688.8 or gly-4;Y116F11B.12 or gly-5;Y39E4B.12 or gly-10;Y45F10D.3 or gly-11;Y75B8A.9

268. mnxr169304, EC 2.4.1.255
   3-O-(N-acetyl-beta-D-glucosaminyl)-L-seryl-[protein] + UDP ⇌ L-seryl-[protein] + UDP-N-acetyl-alpha-D-glucosamine  (generic compartment 1)
   Genes: ogt-1;K04G7.3

269. mnxr169456, EC 2.4.2.26
   3-O-(beta-D-xylosyl)-L-seryl-[protein] + UDP ⇌ L-seryl-[protein] + UDP-alpha-D-xylose  (generic compartment 1)
   Genes: sqv-6;Y50D4C.4

270. mnxr165466, EC 2.4.1.101
   N(4)-(alpha-D-Man-(1->3)-[alpha-D-Man-(1->3)-[alpha-D-Man-(1->6)]-alpha-D-Man-(1->6)]-beta-D-Man-(1->4)-beta-D-GlcNAc-(1->4)-beta-D-GlcNAc)-L-asparaginyl-[protein] (N-glucan mannose isomer 5A1,2) + UDP-N-acetyl-alpha-D-glucosamine ⇌ N(4)-{beta-D-GlcNAc-(1->2)-alpha-D-Man-(1->3)-[alpha-D-Man-(1->3)-[alpha-D-Man-(1->6)]-alpha-D-Man-(1->6)]-beta-D-Man-(1->4)-beta-D-GlcNAc-(1->4)-beta-D-GlcNAc}-L-asparaginyl-[protein] + UDP  (generic compartment 1)
   Genes: gly-13;B0416.6

271. mnxr165786, EC 2.4.1.224
   3-O-{[(1->4)-beta-D-GlcA-(1->4)-alpha-D-GlcNAc](n)-(1->4)-beta-D-GlcA-(1->3)-beta-D-Gal-(1->3)-beta-D-Gal-(1->4)-beta-D-Xyl}-L-seryl-[protein] + UDP-N-acetyl-alpha-D-glucosamine ⇌ 3-O-{alpha-D-GlcNAc-[(1->4)-beta-D-GlcA-(1->4)-alpha-D-GlcNAc](n)-(1->4)-beta-D-GlcA-(1->3)-beta-D-Gal-(1->3)-beta-D-Gal-(1->4)-beta-D-Xyl}-L-seryl-[protein] + UDP  (generic compartment 1)
   Genes: rib-2;K01G5.6

272. mnxr166113, EC 2.4.1.225
   3-O-{alpha-D-GlcNAc-[(1->4)-beta-D-GlcA-(1->4)-alpha-D-GlcNAc](n)-(1->4)-beta-D-GlcA-(1->3)-beta-D-Gal-(1->3)-beta-D-Gal-(1->4)-beta-D-Xyl}-L-seryl-[protein] + UDP-alpha-D-glucuronate ⇌ 3-O-{[(1->4)-beta-D-GlcA-(1->4)-alpha-D-GlcNAc](n+1)-(1->4)-beta-D-GlcA-(1->3)-beta-D-Gal-(1->3)-beta-D-Gal-(1->4)-beta-D-Xyl}-L-seryl-[protein] + UDP  (generic compartment 1)
   Genes: rib-2;K01G5.6

273. mnxr165818, EC 2.4.1.16
   [(1->4)-N-acetyl-beta-D-glucosaminyl](n) + UDP-N-acetyl-alpha-D-glucosamine ⇌ [(1->4)-N-acetyl-beta-D-glucosaminyl](n+1) + UDP  (generic compartment 1)
   Genes: chs-1;T25G3.2 or chs-2;F48A11.1

274. mnxr165841, EC 2.4.1.155
   N(4)-{beta-D-GlcNAc-(1->2)-[beta-D-GlcNAc-(1->4)]-alpha-D-Man-(1->3)-[beta-D-GlcNAc-(1->2)-alpha-D-Man-(1->6)]-beta-D-Man-(1->4)-beta-D-GlcNAcl-(1->4)-beta-D-GlcNAc}-L-asparaginyl-[protein] + UDP-N-acetyl-alpha-D-glucosamine ⇌ N(4)-{beta-D-GlcNAc-(1->2)-[beta-D-GlcNAc-(1->4)]-alpha-D-Man-(1->3)-[beta-D-GlcNAc-(1->2)-[beta-D-GlcNAc-(1->6)]-alpha-D-Man-(1->6)]-beta-D-Man-(1->4)-beta-D-GlcNAcl-(1->4)-beta-D-GlcNAc}-L-asparaginyl-[protein] + UDP  (generic compartment 1)
   Genes: gly-2;C55B7.2

275. mnxr170408, EC 2.4.1.175
   3-O-(beta-D-GlcA-(1->3)-[beta-D-GalNAc-(1->4)-beta-D-GlcA-(1->3)](n)-beta-D-GalNAc-(1->4)-beta-D-GlcA-(1->3)-beta-D-Gal-(1->3)-beta-D-Gal-(1->4)-beta-D-Xyl)-L-seryl-[protein] + UDP-N-acetyl-alpha-D-galactosamine ⇌ 3-O-([beta-D-GalNAc-(1->4)-beta-D-GlcA-(1->3)](n+1)-beta-D-GalNAc-(1->4)-beta-D-GlcA-(1->3)-beta-D-Gal-(1->3)-beta-D-Gal-(1->4)-beta-D-Xyl)-L-seryl-[protein] + UDP  (generic compartment 1)
   Genes: sqv-5;T24D1.1 or mig-22;pfc-1;PAR2.4

276. mnxr165959, EC 2.7.11.30
   L-seryl-[receptor-protein] + ATP ⇌ O-phospho-L-seryl-[receptor-protein] + ADP  (generic compartment 1)
   Genes: daf-1;F29C4.1 or daf-4;C05D2.1 or sma-6;C32D5.2

277. mnxr165995, EC 3.3.2.10
   an ethanediol ⇌ an epoxide + H2O  (generic compartment 1)
   Genes: ceeh-1;K02F3.6 or ceeh-2;K07C5.5

278. mnxr166005, EC 1.2.4.1
   [dihydrolipoyllysine-residue acetyltransferase]-(R)-N(6)-lipoyl-L-lysine + pyruvate ⇌ [dihydrolipoyllysine-residue acetyltransferase]-(R)-N(6)-(S(8)-acetyldihydrolipoyl)-L-lysine + CO2  (generic compartment 1)
   Genes: pdha-1 or pdhb-1;C04C3.3

279. mnxr166021, EC 6.1.1.20
   tRNA(Phe) + ATP + L-phenylalanine ⇌ diphosphate + AMP + L-Phenylalanyl-tRNA(Phe)  (generic compartment 1)
   Genes: fars-3;frs-2;F22B5.9

280. mnxr166034, EC 6.1.1.12
   tRNA(Asp) + L-aspartate + ATP ⇌ diphosphate + AMP + L-Aspartyl-tRNA(Asp)  (generic compartment 1)
   Genes: dars-1;drs-1;B0464.1

281. mnxr166078, EC 5.1.3.17
   [heparosan-N-sulfate](n) ⇌ [heparan-N-sulfate](n)  (generic compartment 1)
   Genes: hse-5;B0285.5

282. mnxr166084, EC 6.1.1.19
   tRNA(Arg) + ATP + L-arginine ⇌ diphosphate + AMP + L-Arginyl-tRNA(Arg)  (generic compartment 1)
   Genes: rars-1;rrt-1;F26F4.10

283. mnxr166105, EC 4.2.1.17
   a 4-saturated-(3S)-3-hydroxyacyl-CoA ⇌ a (3E)-enoyl-CoA + H2O  (generic compartment 1)
   Genes: ech-6;T05G5.6

284. mnxr166108, EC 6.1.1.6
   L-lysyl-tRNA(Lys) + diphosphate + AMP ⇌ tRNA(Lys) + L-lysine + ATP  (generic compartment 1)
   Genes: kars-1;krs-1;T02G5.9

285. mnxr166114, EC 4.3.2.5
   a [peptide]-C-terminal amide + glyoxylate ⇌ a [peptide]-C-terminal (2S)-2-hydroxyglycine  (generic compartment 1)
   Genes: pamn-1;T19B4.1 or pgal-1;F21F3.1

286. mnxr166147, EC 1.14.17.3
   a [peptide]-C-terminal glycine + 2 L-ascorbate + O2 ⇌ a [peptide]-C-terminal (2S)-2-hydroxyglycine + 2 monodehydro-L-ascorbate radical + H2O  (generic compartment 1)
   Genes: pamn-1;T19B4.1 or pghm-1;Y71G12B.4

287. mnxr166120, EC 2.4.1.17
   UDP + acceptor beta-D-glucuronoside ⇌ UDP-alpha-D-glucuronate + glucuronate acceptor  (generic compartment 1)
   Genes: ugt-46;ugt14;B0310.5 or ugt-47;R04B5.9 or ugt-48;ugt15;C18C4.3 or ugt-50;ugt16;T07C5.1 or ugt-55;ugt11;T04H1.7 or ugt-56;ugt12;T04H1.8 or ugt-58;ugt5;F35H8.6 or ugt-60;C07A9.6

288. mnxr170407, EC 2.4.1.226
   3-O-(beta-D-GlcA-(1->3)-[beta-D-GalNAc-(1->4)-beta-D-GlcA-(1->3)](n)-beta-D-GalNAc-(1->4)-beta-D-GlcA-(1->3)-beta-D-Gal-(1->3)-beta-D-Gal-(1->4)-beta-D-Xyl)-L-seryl-[protein] + UDP ⇌ 3-O-([beta-D-GalNAc-(1->4)-beta-D-GlcA-(1->3)](n)-beta-D-GalNAc-(1->4)-beta-D-GlcA-(1->3)-beta-D-Gal-(1->3)-beta-D-Gal-(1->4)-beta-D-Xyl)-L-seryl-[protein] + UDP-alpha-D-glucuronate  (generic compartment 1)
   Genes: sqv-5;T24D1.1 or mig-22;pfc-1;PAR2.4

289. mnxr166135, EC 2.5.1.59, 2.5.1.60
   L-cysteinyl-[protein] + geranylgeranyl diphosphate ⇌ S-geranylgeranyl-L-cysteinyl-[protein] + diphosphate  (generic compartment 1)
   Genes: ggtb-1;B0280.1

290. mnxr166144, EC 2.7.11.20
   [translation elongation factor 2] + ATP ⇌ [translation elongation factor 2]-phosphate + ADP  (generic compartment 1)
   Genes: efk-1;F42A10.4

291. mnxr166223, EC 4.4.1.17
   apo-[cytochrome c] + heme b ⇌ holo-[cytochrome c]  (generic compartment 1)
   Genes: cchl-1;T06D8.6

292. mnxr166248, EC 2.4.99.18
   a dolichyl diphosphooligosaccharide + L-asparaginyl-[protein] ⇌ dolichyl diphosphate + N(4)-(oligosaccharide-(1->4)-N-acetyl-beta-D-glucosaminyl-(1->4)-N-acetyl-beta-D-glucosaminyl)-L-asparaginy-[protein]  (generic compartment 1)
   Genes: stt-3;T12A2.2

293. mnxr166253, EC 2.7.11.2
   L-seryl-[pyruvate dehydrogenase E1 alpha subunit] + ATP ⇌ O-phospho-L-seryl-[pyruvate dehydrogenase E1 alpha subunit] + ADP  (generic compartment 1)
   Genes: pdhk-2;ZK370.5

294. mnxr166322, EC 6.1.1.2
   tRNA(Trp) + ATP + L-tryptophan ⇌ diphosphate + AMP + L-Tryptophanyl-tRNA(Trp)  (generic compartment 1)
   Genes: wars-2;wrs-2;C34E10.4

295. mnxr166351, EC 2.4.1.214
   N(4)-{beta-D-GlcNAc-(1->2)-alpha-D-Man-(1->3)-[beta-D-GlcNAc-(1->2)-alpha-D-Man-(1->6)]-beta-D-Man-(1->4)-beta-D-GlcNAc-(1->4)-beta-D-GlcNAc}-L-asparaginyl-[protein] + GDP-beta-L-fucose ⇌ N(4)-{beta-D-GlcNAc-(1->2)-alpha-D-Man-(1->3)-[beta-D-GlcNAc-(1->2)-alpha-D-Man-(1->6)]-beta-D-Man-(1->4)-beta-D-GlcNAc-(1->4)-[(1->4)-alpha-L-Fuc]-beta-D-GlcNAc}-L-asparaginyl-[protein] + GDP  (generic compartment 1)
   Genes: fut-1;CEFT-1;K08F8.3

296. mnxr166363, EC 6.1.1.3
   tRNA(Thr) + L-threonine + ATP ⇌ diphosphate + AMP + L-Threonyl-tRNA(Thr)  (generic compartment 1)
   Genes: tars-1;trs-1;C47D12.6

297. mnxr166392, EC 2.9.1.2
   O-phospho-L-seryl-tRNA(Sec) + selenophosphate + H2O ⇌ L-Selenocysteinyl-tRNA(Sec) + 2 phosphate  (generic compartment 1)
   Genes: secs-1;D1054.13

298. mnxr166583, EC 2.4.1.131
   alpha-D-Man-(1->3)-[alpha-D-Man-(1->6)]-beta-D-Man-(1->4)-beta-D-GlcNAc-(1->4)-alpha-D-GlcNAc-diphosphodolichol + 2 GDP-alpha-D-mannose ⇌ alpha-D-Man-(1->2)-alpha-D-Man-(1->2)-alpha-D-Man-(1->3)-[alpha-D-Man-(1->6)]-beta-D-Man-(1->4)-beta-D-GlcNAc-(1->4)-alpha-D-GlcNAc-diphosphodolichol + 2 GDP  (generic compartment 1)
   Genes: algn-11;B0361.8

299. mnxr166859, EC 2.5.1.46
   [eIF5A protein]-L-lysine + spermidine ⇌ [eIF5A protein]-deoxyhypusine + propane-1,3-diamine  (generic compartment 1)
   Genes: dhps-1;Y17G7B.4

300. mnxr166995
   phosphoethanolamine + (2E)-13-methyltetradecenal ⇌ 15-methylhexadecasphing-4-enine 1-phosphate  (generic compartment 1)
   Genes: spl-1;Y66H1B.4

301. mnxr167001
   13-methyltetradecanal + phosphoethanolamine ⇌ 15-methylhexadecasphinganine 1-phosphate  (generic compartment 1)
   Genes: spl-1;Y66H1B.4

302. mnxr167141, EC 2.5.1.26
   a long-chain fatty acid + 1-O-alkylglycerone 3-phosphate ⇌ a long chain fatty alcohol + a 1-acylglycerone 3-phosphate  (generic compartment 1)
   Genes: ads-1;Y50D7A.7

303. mnxr167155, EC 1.14.16.5
   (6R)-L-erythro-5,6,7,8-tetrahydrobiopterin + 1-O-(1,2-saturated-alkyl)-sn-glycerol + O2 ⇌ a 1-(1-hydroxyalkyl)-sn-glycerol + (6R)-L-erythro-6,7-dihydrobiopterin + H2O  (generic compartment 1)
   Genes: agmo-1;BE10.2

304. mnxr167195, EC 2.3.1.225
   L-cysteinyl-[protein] + hexadecanoyl-CoA ⇌ S-hexadecanoyl-L-cysteinyl-[protein] + CoA  (generic compartment 1)
   Genes: spe-10;AC3.10

305. mnxr166009, EC 3.1.2.22
   L-cysteinyl-[protein] + hexadecanoate ⇌ S-hexadecanoyl-L-cysteinyl-[protein] + H2O  (generic compartment 1)
   Genes: aho-3;K04G2.2 or ppt-1;F44C4.5

306. mnxr167256, EC 2.3.1.234
   adenosine(37) in tRNA + L-threonylcarbamoyladenylate ⇌ N(6)-L-threonylcarbamoyladenosine(37) in tRNA + AMP  (generic compartment 1)
   Genes: osgl-1;C01G10.10

307. mnxr167556, EC 1.3.3.6
   a (2E)-enoyl-CoA + H2O2 ⇌ a 2,3-saturated acyl-CoA + O2  (generic compartment 1)
   Genes: acox-1.1;acox-1;F08A8.1

308. mnxr167560
   (2E)-nonenoyl-CoA + H2O2 ⇌ nonanoyl-CoA + O2  (generic compartment 1)
   Genes: acox-1.1;acox-1;F08A8.1

309. mnxr131750, EC 6.2.1.3
   nonanoyl-CoA + diphosphate + AMP ⇌ nonanoate + ATP + CoA  (generic compartment 1)
   Genes: acs-7;C01G6.7

310. mnxr168162
   1,2-dioctanoyl-sn-glycero-3-phospho-(1D-myo-inositol) + phosphate ⇌ 1,2-dioctanoyl-sn-glycero-3-phospho-(1-D-myo-inositol-3-phosphate) + H2O  (generic compartment 1)
   Genes: mtm-1;Y110A7A.5 or mtm-3;T24A11.1 or mtm-6;cup-6;F53A2.8

311. mnxr168189, EC 6.1.1.11
   tRNA(Sec) + ATP + L-serine ⇌ L-seryl-tRNA(Sec) + diphosphate + AMP  (generic compartment 1)
   Genes: sars-1;srs-2;C47E12.1

312. mnxr168358
   1,2-dioctanoyl-sn-glycero-3-phospho-(1D-myo-inositol-3,4,5-trisphosphate) + H2O ⇌ 1,2-dioctanoyl-sn-glycero-3-phospho-(1D-myo-inositol-4,5-bisphosphate) + phosphate  (generic compartment 1)
   Genes: daf-18;T07A9.6

313. mnxr168360
   1,2-dihexadecanoyl-sn-glycero-3-phospho-(1D-myo-inositol-4,5-bisphosphate) + phosphate ⇌ 1,2-dihexadecanoyl-sn-glycero-3-phospho-(1D-myo-inositol-3,4,5-trisphosphate) + H2O  (generic compartment 1)
   Genes: daf-18;T07A9.6

314. mnxr168369, EC 2.7.7.80
   [molybdopterin-synthase sulfur-carrier protein]-C-terminal Gly-Gly-AMP + diphosphate ⇌ [molybdopterin-synthase sulfur-carrier protein]-C-terminal Gly-Gly + ATP  (generic compartment 1)
   Genes: moc-3;uba-4;F42G8.6

315. mnxr168529, EC 2.5.1.39
   a 4-hydroxy-3-all-trans-polyprenylbenzoate + diphosphate ⇌ an all-trans-polyprenyl diphosphate + 4-hydroxybenzoate  (generic compartment 1)
   Genes: coq-2;F57B9.4

316. mnxr168550, EC 3.6.1.9
   diphosphate + a 2'-deoxyribonucleoside 5'-phosphate ⇌ a 2'-deoxyribonucleoside 5'-triphosphate + H2O  (generic compartment 1)
   Genes: hap-1;ZC395.7

317. mnxr166212, EC 2.7.7.31, 2.7.7.49, 2.7.7.7
   DNA(n) + a 2'-deoxyribonucleoside 5'-triphosphate ⇌ DNA(n+1) + diphosphate  (generic compartment 1)
   Genes: pold-1 or pold-2 or polq-1;W03A3.2 or polk-1;F22B7.6

318. mnxr168581, EC 2.7.11.30
   L-threonyl-[receptor-protein] + ATP ⇌ O-phospho-L-threonyl-[receptor-protein] + ADP  (generic compartment 1)
   Genes: daf-1;F29C4.1 or daf-4;C05D2.1 or sma-6;C32D5.2

319. mnxr168604, EC 3.5.1.60
   N-(9Z-octadecenoyl) ethanolamine + H2O ⇌ (9Z)-octadecenoate + ethanolamine  (generic compartment 1)
   Genes: faah-1;B0218.1

320. mnxr167488
   (9Z)-octadecenoate + H(+) + di-(9Z)-octadecenoylglycerol ⇌ 1,2,3-tri-(9Z-octadecenoyl)-glycerol + H2O  (generic compartment 1)
   Genes: lipl-4;K04A8.5

321. mnxr167505
   (9Z)-octadecenoate + (9Z-octadecenoyl)-sn-glycero-3-phosphocholine + H(+) ⇌ 1,2-di-(9Z-octadecenoyl)-sn-glycero-3-phosphocholine + H2O  (generic compartment 1)
   Genes: ipla-1;M03A1.6

322. mnxr165882, EC 3.5.1.60
   ethanolamine + a long-chain fatty acid ⇌ N-(long-chain fatty acyl)ethanolamine + H2O  (generic compartment 1)
   Genes: Y55D5A.3

323. mnxr167068
   ethanolamine + (5Z,8Z,11Z,14Z,17Z)-eicosapentaenoate ⇌ (5Z,8Z,11Z,14Z,17Z-eicosapentaenoyl) ethanolamine + H2O  (generic compartment 1)
   Genes: faah-1;B0218.1

324. mnxr167072
   (9Z)-hexadecenoate + ethanolamine ⇌ N-(9Z-hexadecenoyl) ethanolamine + H2O  (generic compartment 1)
   Genes: faah-1;B0218.1

325. mnxr167073, EC 3.5.1.60, 3.5.1.99
   (9Z,12Z)-octadecadienoate + ethanolamine ⇌ N-(9Z,12Z-octadecadienoyl)-ethanolamine + H2O  (generic compartment 1)
   Genes: faah-1;B0218.1

326. mnxr168605, EC 3.5.1.60, 3.5.1.99
   N-hexadecanoylethanolamine + H2O ⇌ hexadecanoate + ethanolamine  (generic compartment 1)
   Genes: faah-1;B0218.1 or Y55D5A.3

327. mnxr168437
   hexadecanoate + 2-(9Z-octadecenoyl)-sn-glycero-3-phospho-L-serine + H(+) ⇌ 1-hexadecanoyl-2-(9Z-octadecenoyl)-sn-glycero-3-phospho-L-serine + H2O  (generic compartment 1)
   Genes: ipla-1;M03A1.6

328. mnxr194655
   hexadecanoate + H(+) + 2-hexadecanoyl-sn-glycero-3-phospho-(1D-myo-inositol) ⇌ 1,2-dihexadecanoyl-sn-glycero-3-phospho-(1D-myo-inositol) + H2O  (generic compartment 1)
   Genes: ipla-1;M03A1.6

329. mnxr168713
   1,2-dihexadecanoyl-sn-glycero-3-phospho-(1D-myo-inositol-3-phosphate) + H2O ⇌ 1,2-dihexadecanoyl-sn-glycero-3-phospho-(1D-myo-inositol) + phosphate  (generic compartment 1)
   Genes: mtm-3;T24A11.1

330. mnxr171939, EC 3.5.1.60
   ethanolamine + octadecanoate ⇌ N-octadecanoyl ethanolamine + H2O  (generic compartment 1)
   Genes: faah-1;B0218.1

331. mnxr171940
   ethanolamine + docosanoate ⇌ N-docosanoyl-ethanolamine + H2O  (generic compartment 1)
   Genes: faah-1;B0218.1

332. mnxr171944
   (15Z)-tetracosenoate + ethanolamine ⇌ N-(15Z-tetracosenoyl)-ethanolamine + H2O  (generic compartment 1)
   Genes: faah-1;B0218.1

333. mnxr168692
   N-(5Z,8Z,11Z,14Z-eicosatetraenoyl)-1,2-di-(9Z-octadecenoyl)-sn-glycero-3-phosphoethanolamine + H2O ⇌ H(+) + 1,2-di-(9Z-octadecenoyl)-sn-glycero-3-phosphate + N-(5Z,8Z,11Z,14Z-eicosatetraenoyl)-ethanolamine  (generic compartment 1)
   Genes: nape-1;Y37E11AR.4 or nape-2;Y37E11AR.3

334. mnxr168711
   1,2-dioctanoyl-sn-glycero-3-phospho-(1D-myo-inositol-5-phosphate) + phosphate ⇌ 1,2-dioctanoyl-sn-glycero-3-phospho-(1D-myo-inositol-3,5-bisphosphate) + H2O  (generic compartment 1)
   Genes: mtm-6;cup-6;F53A2.8

335. mnxr168712
   1,2-dihexadecanoyl-sn-glycero-3-phospho-(1D-myo-inositol-3,5-phosphate) + H2O ⇌ 1,2-dihexadecanoyl-sn-glycero-3-phospho-(1D-myo-inositol-5-phosphate) + phosphate  (generic compartment 1)
   Genes: mtm-3;T24A11.1

336. mnxr169196
   a uridine in RNA ⇌ a pseudouridine in RNA  (generic compartment 1)
   Genes: dkc-1

337. mnxr169681
   N-hexadecanoylethanolamine + H(+) + 1,2-dihexadecanoyl-sn-glycero-3-phosphate ⇌ 1,2-dihexadecanoyl-sn-glycero-3-phospho-(N-hexadecanoyl)-ethanolamine + H2O  (generic compartment 1)
   Genes: nape-1;Y37E11AR.4 or nape-2;Y37E11AR.3

338. mnxr169827, EC 3.2.1.143
   ADP-ribose + [(1''->2')-ADP-alpha-D-ribose]n-1 ⇌ [(1''->2')-ADP-alpha-D-ribose]n + H2O  (generic compartment 1)
   Genes: parg-1;pme-3;F20C5.1 or parg-2;pme-4;H23L24.5

339. mnxr170163, EC 2.7.11.26
   L-threonyl-[tau protein] + ATP ⇌ O-phospho-L-threonyl-[tau protein] + ADP  (generic compartment 1)
   Genes: gsk-3;sgg-1;Y18D10A.5

340. mnxr170254, EC 2.7.7.n1
   L-tyrosyl-[protein] + ATP ⇌ O-(5'-adenylyl)-L-tyrosyl-[protein] + diphosphate  (generic compartment 1)
   Genes: fic-1;ZK593.8

341. mnxr170284, EC 3.1.1.29
   tRNA + an N-acyl-L-amino acid ⇌ N-acyl-L-alpha-aminoacyl-tRNA + H2O  (generic compartment 1)
   Genes: C24G6.8

342. mnxr170314
   a uridine in tRNA ⇌ a pseudouridine in tRNA  (generic compartment 1)
   Genes: tag-124;E02H1.3 or B0024.11

343. mnxr170447
   2-hydroxyoctadecanoyl-CoA ⇌ heptadecanal + formyl-CoA  (generic compartment 1)
   Genes: T26C12.1

344. mnxr170450
   (2R)-hydroxyhexadecanoyl-CoA ⇌ pentadecanal + formyl-CoA  (generic compartment 1)
   Genes: T26C12.1

345. mnxr170615, EC 3.2.1.106
   N(4)-(alpha-D-Glc-(1->2)-alpha-D-Glc-(1->3)-alpha-D-Glc-(1->3)-alpha-D-Man-(1->2)-alpha-D-Man-(1->2)-alpha-D-Man-(1->3)-[alpha-D-Man-(1->2)-alpha-D-Man-(1->3)-[alpha-D-Man-(1->2)-alpha-D-Man-(1->6)]-alpha-D-Man-(1->6)]-beta-D-Man-(1->4)-beta-D-GlcNAc-(1->4)-alpha-D-GlcNAc)-L-asparaginyl-[protein] + H2O ⇌ N(4)-(alpha-D-Glc-(1->3)-alpha-D-Glc-(1->3)-alpha-D-Man-(1->2)-alpha-D-Man-(1->2)-alpha-D-Man-(1->3)-[alpha-D-Man-(1->2)-alpha-D-Man-(1->3)-[alpha-D-Man-(1->2)-alpha-D-Man-(1->6)]-alpha-D-Man-(1->6)]-beta-D-Man-(1->4)-beta-D-GlcNAc-(1->4)-alpha-D-GlcNAc)-L-asparaginyl-[protein] + beta-D-glucose  (generic compartment 1)
   Genes: mogs-1;agl-1;F13H10.4

346. mnxr170620, EC 3.2.1.113
   N(4)-(alpha-D-Man-(1->2)-alpha-D-Man-(1->2)-alpha-D-Man-(1->3)-[alpha-D-Man-(1->2)-alpha-D-Man-(1->3)-[alpha-D-Man-(1->2)-alpha-D-Man-(1->6)]-alpha-D-Man-(1->6)]-beta-D-Man-(1->4)-beta-D-GlcNAc-(1->4)-alpha-D-GlcNAc)-L-asparaginyl-[protein] (N-glucan mannose isomer 9A1,2,3B1,2,3) + 4 H2O ⇌ N(4)-(alpha-D-Man-(1->3)-[alpha-D-Man-(1->3)-[alpha-D-Man-(1->6)]-alpha-D-Man-(1->6)]-beta-D-Man-(1->4)-beta-D-GlcNAc-(1->4)-beta-D-GlcNAc)-L-asparaginyl-[protein] (N-glucan mannose isomer 5A1,2) + 4 beta-D-mannose  (generic compartment 1)
   Genes: mans-2

347. mnxr170625, EC 3.2.1.113
   N(4)-(alpha-D-Man-(1->2)-alpha-D-Man-(1->2)-alpha-D-Man-(1->3)-[alpha-D-Man-(1->3)-[alpha-D-Man-(1->2)-alpha-D-Man-(1->6)]-alpha-D-Man-(1->6)]-beta-D-Man-(1->4)-beta-D-GlcNAc-(1->4)-alpha-D-GlcNAc)-L-asparaginyl-[protein] (N-glucan mannose isomer 8A1,2,3B1,3) + 3 H2O ⇌ N(4)-(alpha-D-Man-(1->3)-[alpha-D-Man-(1->3)-[alpha-D-Man-(1->6)]-alpha-D-Man-(1->6)]-beta-D-Man-(1->4)-beta-D-GlcNAc-(1->4)-beta-D-GlcNAc)-L-asparaginyl-[protein] (N-glucan mannose isomer 5A1,2) + 3 beta-D-mannose  (generic compartment 1)
   Genes: mans-2

348. mnxr171062, EC 3.5.1.98
   N(6)-acetyl-L-lysyl-[histone] + H2O ⇌ L-lysyl-[histone] + acetate  (generic compartment 1)
   Genes: hda-1;C53A5.3 or hda-2;C08B11.2 or hda-4;hda-7;C10E2.3 or hda-6;F41H10.6

349. mnxr192013, EC 3.1.1.47
   a 1-O-alkyl-2-acetyl-sn-glycero-3-phosphocholine + H2O ⇌ acetate + 1-O-alkyl-sn-glycero-3-phosphocholine  (generic compartment 1)
   Genes: paf-2;C52B9.7

350. mnxr171573, EC 3.6.1.62
   a 5'-end (N(7)-methyl 5'-triphosphoguanosine)-adenosine in mRNA + H2O ⇌ a 5'-end phospho-adenosine in mRNA + N(7)-methyl-GDP  (generic compartment 1)
   Genes: dcap-2;dcp-2;ndx-5;F52G2.1

351. mnxr194420
   a 5'-end phospho-adenosine in mRNA + N(2),N(2),N(7)-trimethyl-GDP ⇌ a 5'-end (N(2),N(2),N(7)-trimethyl 5'-triphosphoguanosine)-adenosine in mRNA + H2O  (generic compartment 1)
   Genes: dcap-2;dcp-2;ndx-5;F52G2.1

352. mnxr171574, EC 3.6.1.62
   a 5'-end (N(7)-methyl 5'-triphosphoguanosine)-guanosine in mRNA + H2O ⇌ a 5'-end phospho-guanosine in mRNA + N(7)-methyl-GDP  (generic compartment 1)
   Genes: dcap-2;dcp-2;ndx-5;F52G2.1

353. mnxr194419
   a 5'-end phospho-guanosine in mRNA + N(2),N(2),N(7)-trimethyl-GDP ⇌ a 5'-end (N(2),N(2),N(7)-trimethyl 5'-triphosphoguanosine)-guanosine in mRNA + H2O  (generic compartment 1)
   Genes: dcap-2;dcp-2;ndx-5;F52G2.1

354. mnxr171577
   a 5'-end phospho-ribonucleoside in mRNA + (N(7)-methyl 5'-triphospho-guanosine)-adenosine ⇌ a 5'-end (N(7)-methyl 5'-triphosphoguanosine)-adenosine-phospho-ribonucleoside in mRNA + H2O  (generic compartment 1)
   Genes: dom-3;F54C1.2

355. mnxr171578
   a 5'-end phospho-ribonucleoside in mRNA + (N(7)-methyl 5'-triphospho-guanosine)-guanosine ⇌ a 5'-end (N(7)-methyl 5'-triphosphoguanosine)-guanosine-phospho-ribonucleoside in mRNA + H2O  (generic compartment 1)
   Genes: dom-3;F54C1.2

356. mnxr189779, EC 4.1.1.45
   2-amino-3-carboxymuconate 6-semialdehyde + H(+) ⇌ CO2 + 2-aminomuconate 6-semialdehyde  (generic compartment 1)
   Genes: acsd-1;acmsd;Y71D11A.3

357. mnxr189798, EC 3.1.3.95
   a 1,2-diacyl-sn-glycero-3-phospho-(1D-myo-inositol-3,5-bisphosphate) + H2O ⇌ a 1,2-diacyl-sn-glycero-3-phospho-(1D-myo-inositol-5-phosphate) + phosphate  (generic compartment 1)
   Genes: mtm-1;Y110A7A.5 or mtm-3;T24A11.1

358. mnxr191572, EC 4.2.1.3
   citrate ⇌ D-threo-isocitrate  (generic compartment 1)
   Genes: aco-1;gei-22;ZK455.1 or aco-2;F54H12.1

359. mnxr194204
   (5Z,8Z,11Z,14Z)-eicosatetraenoate + L-serine ⇌ N-(5Z,8Z,11Z,14Z-eicosatetraenoyl)-L-serine + H2O  (generic compartment 1)
   Genes: faah-1;B0218.1

360. mnxr194424, EC 3.6.1.59
   a 5'-end diphospho-ribonucleoside in mRNA + (N(2),N(2),N(7))-trimethyl-GMP ⇌ a 5'-(N(2),N(2),N(7)-trimethyl 5'-triphosphoguanosine)-(ribonucleoside) in mRNA + H2O  (generic compartment 1)
   Genes: dcs-1;hsl-1;Y113G7A.9

361. mnxr194572
   (2E)-pentenoyl-CoA + H2O2 ⇌ pentanoyl-CoA + O2  (generic compartment 1)
   Genes: acox-1.1;acox-1;F08A8.1

362. mnxr194573
   heptanoyl-CoA + O2 ⇌ H2O2 + (2E)-heptenoyl-CoA  (generic compartment 1)
   Genes: acox-1.1;acox-1;F08A8.1

363. mnxr194574
   (8R)-8-hydroxynonanoyl-CoA + O2 ⇌ (2E,8R)-8-hydroxynonenoyl-CoA + H2O2  (generic compartment 1)
   Genes: acox-1.1;acox-1;F08A8.1

364. mnxr194575
   asc-omegaDeltaC5-CoA + H2O2 ⇌ O2 + asc-omegaC5-CoA  (generic compartment 1)
   Genes: acox-1.1;acox-1;F08A8.1 or acox-1.2;acox-2;F08A8.2

365. mnxr194576
   H2O2 + asc-DeltaC7-CoA ⇌ O2 + asc-C7-CoA  (generic compartment 1)
   Genes: acox-1.1;acox-1;F08A8.1 or acox-1.3;acox-3;F08A8.3

366. mnxr194577
   H2O2 + asc-omegaDeltaC7-CoA ⇌ O2 + asc-omegaC7-CoA  (generic compartment 1)
   Genes: acox-1.1;acox-1;F08A8.1

367. mnxr194578
   H2O2 + asc-DeltaC9-CoA ⇌ O2 + asc-C9-CoA  (generic compartment 1)
   Genes: acox-1.1;acox-1;F08A8.1 or acox-1.4;acox-4;F08A8.4

368. mnxr194579
   H2O2 + asc-DeltaC13-CoA ⇌ O2 + asc-C13-CoA  (generic compartment 1)
   Genes: acox-1.1;acox-1;F08A8.1 or acox-3;acox-6;F58F9.7

369. mnxr194580
   IC-asc-C7-CoA + O2 ⇌ IC-asc-DeltaC7-CoA + H2O2  (generic compartment 1)
   Genes: acox-1.1;acox-1;F08A8.1 or acox-3;acox-6;F58F9.7

370. mnxr194581
   IC-asc-C9-CoA + O2 ⇌ IC-asc-DeltaC9-CoA + H2O2  (generic compartment 1)
   Genes: acox-1.1;acox-1;F08A8.1 or acox-3;acox-6;F58F9.7

371. mnxr194582
   IC-asc-C9-CoA + diphosphate + AMP ⇌ IC-asc-C9 + ATP + CoA  (generic compartment 1)
   Genes: acs-7;C01G6.7

372. mnxr194585
   IC-asc-C7-CoA + diphosphate + AMP ⇌ IC-asc-C7 + ATP + CoA  (generic compartment 1)
   Genes: acs-7;C01G6.7

373. mnxr194631, EC 4.2.99.18
   phospho-5'-(DNA) + (DNA)-3'-(deoxyribonucleoside 5'-phosphate)-(2,3-dehydro-2,3-deoxyribose 5'-phosphate) ⇌ (DNA)-(deoxyribonucleoside 5'-phosphate)-(deoxyribose 5'-phosphate)-(deoxyribonucleoside 5'-phosphate)  (generic compartment 1)
   Genes: nth-1;R10E4.5

374. mnxr194637
   3 reduced [NADPH--hemoprotein reductase] + 3 O2 + 5alpha-cholest-7-en-3-one ⇌ 3 oxidized [NADPH--hemoprotein reductase] + (25S)-Delta7-dafachronate + 4 H2O  (generic compartment 1)
   Genes: daf-9;T13C5.1

375. mnxr194638
   3 reduced [NADPH--hemoprotein reductase] + 3 O2 + cholest-4-en-3-one ⇌ 3 oxidized [NADPH--hemoprotein reductase] + (25S)-3-oxocholest-4-en-26-oate + 4 H2O  (generic compartment 1)
   Genes: daf-9;T13C5.1

376. mnxr194697, EC 2.7.7.50
   GTP + a 5'-end diphospho-ribonucleoside in mRNA ⇌ a 5'-end (5'-triphosphoguanosine)-(ribonucleoside) in mRNA + diphosphate  (generic compartment 1)
   Genes: cel-1;C03D6.3

377. reac80699395
   [protein]-peptidylproline (omega=0) ⇌ [protein]-peptidylproline (omega=180)  (generic compartment 1)
   Genes: cyn-10;cyp-10;B0252.4 or cyn-11;cyp-11;T01B7.4 or cyn-1;cyp-1;Y49A3A.5 or cyn-2;cyp-2;ZK520.5 or cyn-3;cyp-3;Y75B12B.5 or cyn-5;cyp-5;F31C3.1 or cyn-6;cyp-6;F42G9.2 or cyn-7;cyp-7;Y75B12B.2 or cyn-8;cyp-8;D1009.2 or cyn-9;cyp-9;T27D1.1 or cyn-4;cyp-4;mog-6;F59E10.2 or sig-7;F39H2.2

378. mnxr165514, EC 2.8.2.1
   adenosine 3',5'-bisphosphate + an aryl sulfate ⇌ 3'-phosphoadenylyl sulfate + a phenol  (generic compartment 1)
   Genes: ssu-1;ST1;Y113G7A.11

379. mnxr165831, EC 2.8.2.20
   L-tyrosyl-[protein] + 3'-phosphoadenylyl sulfate ⇌ O-sulfo-L-tyrosine-[protein] + adenosine 3',5'-bisphosphate  (generic compartment 1)
   Genes: tpst-1;Y111B2A.15 or tpst-2;F42G9.8

380. mnxr166180, EC 2.8.2.8
   N-sulfo-alpha-D-glucosaminyl-[heparan sulfate](n) + adenosine 3',5'-bisphosphate ⇌ alpha-D-glucosaminyl-[heparan sulfate](n) + 3'-phosphoadenylyl sulfate  (generic compartment 1)
   Genes: hst-1;F08B4.6

381. mnxr194626, EC 2.8.2.1
   adenosine 3',5'-bisphosphate + 2-naphthyl sulfate + H(+) ⇌ 3'-phosphoadenylyl sulfate + 2-naphthol  (generic compartment 1)
   Genes: ssu-1;ST1;Y113G7A.11

382. mnxr194627
   adenosine 3',5'-bisphosphate + 4-isopropylphenyl sulfate + H(+) ⇌ 3'-phosphoadenylyl sulfate + 4-isopropylphenol  (generic compartment 1)
   Genes: ssu-1;ST1;Y113G7A.11

383. mnxr194628
   adenosine 3',5'-bisphosphate + bisphenyl A sulfate + H(+) ⇌ 3'-phosphoadenylyl sulfate + bisphenol A  (generic compartment 1)
   Genes: ssu-1;ST1;Y113G7A.11

384. mnxr165520, EC 1.3.8.4
   oxidized [electron-transfer flavoprotein] + 3-methylbutanoyl-CoA ⇌ reduced [electron-transfer flavoprotein] + 3-methyl-(2E)-butenoyl-CoA  (generic compartment 1)
   Genes: acdh-6;C02D5.1

385. mnxr165595, EC 1.3.8.6
   oxidized [electron-transfer flavoprotein] + glutaryl-CoA ⇌ reduced [electron-transfer flavoprotein] + (2E)-butenoyl-CoA + CO2  (generic compartment 1)
   Genes: F54D5.7

386. mnxr165668, EC 1.3.8.7
   oxidized [electron-transfer flavoprotein] + a medium-chain 2,3-saturated fatty acyl-CoA ⇌ reduced [electron-transfer flavoprotein] + a medium-chain trans-(2E)-enoyl-CoA  (generic compartment 1)
   Genes: acdh-10;T08G2.3

387. mnxr166320, EC 1.5.5.1
   a ubiquinone + reduced [electron-transfer flavoprotein] ⇌ a ubiquinol + oxidized [electron-transfer flavoprotein]  (generic compartment 1)
   Genes: let-721;C05D11.12

388. mnxr166137, EC 2.7.7.48, 2.7.7.6
   RNA(n) + a ribonucleoside 5'-triphosphate ⇌ RNA(n+1) + diphosphate  (generic compartment 1)
   Genes: ama-1;rpb-1;F36A4.7 or rpb-2;C26E6.4

389. mnxr166293, EC 3.6.1.15
   a ribonucleoside 5'-triphosphate + H2O ⇌ a ribonucleoside 5'-diphosphate + phosphate  (generic compartment 1)
   Genes: ntp-1;C33H5.14

390. mnxr167206, EC 3.6.1.6
   a ribonucleoside 5'-diphosphate + H2O ⇌ a ribonucleoside 5'-phosphate + phosphate  (generic compartment 1)
   Genes: apy-1;F08C6.6 or mig-23;R07E4.4 or uda-1;K08H10.4

391. mnxr166314, EC 3.6.1.9
   diphosphate + a ribonucleoside 5'-phosphate ⇌ a ribonucleoside 5'-triphosphate + H2O  (generic compartment 1)
   Genes: hap-1;ZC395.7